MEint283_SEED_model (joshamilton/Hamilton_acI_2017): Valine, leucine and isoleucine biosynthesis
Organism: an organism or community that the file does not name
5 reactions and 4 genes.
The model file names no subsystems; reactions are grouped by the subsystem or pathway that their identifiers have in BiGG, VMH, KEGG or MetaCyc, so a group may be only a fragment of its pathway.

1. 2 3 Dihydroxy 3 methylpentanoate hydro lyase (rxn03437_c0), EC 4.2.1.9
   2,3-Dihydroxy-3-methylvalerate → 3MOP + H2O  (cytosol_0)
   Genes: MEint283_CDS_1282

2. 3-Isopropylmalate:NAD+ oxidoreductase (rxn03062_c0), EC 1.1.1.85
   NAD + 3-Isopropylmalate ⇌ 2-isopropyl-3-oxosuccinate + H+ + NADH  (cytosol_0)
   Genes: MEint283_CDS_1372

3. 2-Oxo-4-methyl-3-carboxypentanoate decarboxylation (rxn01208_c0)
   2-isopropyl-3-oxosuccinate + H+ → CO2 + 4MOP  (cytosol_0)
   Genes: unknown gene

4. 2-Isopropylmalate hydro-lyase (rxn02789_c0), EC 4.2.1.33
   2-Isopropylmalate ⇌ 2-Isopropylmaleate + H2O  (cytosol_0)
   Genes: MEint283_CDS_1000 or MEint283_CDS_1001

5. 3-Isopropylmalate hydro-lyase (rxn02811_c0), EC 4.2.1.33
   3-Isopropylmalate ⇌ 2-Isopropylmaleate + H2O  (cytosol_0)
   Genes: MEint283_CDS_1001 and MEint283_CDS_1000